One subsystem of MegaModel for ASV00099;seqs=297837;samples=574 from 1 members (ModelSEED/MicrobiomeNotebooks), a genome-scale metabolic model of Dorea longicatena DSM 13814: 8 reactions and 11 genes.
The model file names no subsystems; reactions are grouped by the subsystem or pathway that their identifiers have in BiGG, VMH, KEGG or MetaCyc, so a group may be only a fragment of its pathway.

reaction | equation | compartment | EC | gene rule | PMID
Alanine dehydrogenase (EC 1.4.1.1) | L-alanine + Water + Nicotinamide adenine dinucleotide <-> proton + Nicotinamide adenine dinucleotide - reduced + Ammonium + Pyruvate | cytosol | 1.4.1.1 | 411462.6.peg.1678 | -
Alanine Racemase | L-alanine <-> D-alanine | cytosol | 5.1.1.1 | 411462.6.575.peg | -
D-alanine--D-alanine ligase (EC 6.3.2.4) | 2 D-alanine + ATP -> D-Alanyl-D-alanine + ADP + proton + hydrogenphosphate | cytosol | 6.3.2.4 | 411462.6.peg.818 | -
asparagine synthetase | L-aspartate + ATP + Ammonium -> L-asparagine + AMP + proton + Diphosphate | cytosol | 6.3.1.1 | 411462.6.404.peg | -
L-Asparagine Amidohydrolase / Cyanoamino Acid Metabolism / Nitrogen Metabolism Ec:3.5.1.1 Ec:3.5.1.38 | L-asparagine + Water -> L-aspartate + Ammonium | cytosol | 3.5.1.38 | 411462.6.2666_16.peg | -
L-aspartate oxidase | L-aspartate + Water + O2 -> Hydrogen peroxide + Oxaloacetate + Ammonium | cytosol | 1.4.3.16 | 411462.6.peg.266 | -
Aspartate Transaminase | 2-Oxoglutarate + L-aspartate <-> L-glutamate + Oxaloacetate | cytosol | 2.6.1.1 | 411462.6.2197.peg or 411462.6.2513.peg or 411462.6.2709.peg | -
L-aspartase | L-aspartate -> Fumarate + Ammonium | cytosol | 4.3.1.1 | 411462.6.peg.180 or 411462.6.peg.471 | -

Genes: 411462.6.peg.818, 411462.6.peg.1678, 411462.6.575.peg, 411462.6.404.peg, 411462.6.peg.266, 411462.6.peg.180, 411462.6.peg.471, 411462.6.2197.peg, 411462.6.2513.peg, 411462.6.2709.peg, 411462.6.2666_16.peg

Subsystem: Alanine and Aspartate Metabolism